1262869.0 (lanl/friendlyNets): Fatty acid biosynthesis
Organism: Dialister sp. CAG:357
24 reactions and 11 genes.
The model file names no subsystems; reactions are grouped by the subsystem or pathway that their identifiers have in BiGG, VMH, KEGG or MetaCyc, so a group may be only a fragment of its pathway.

1. (3R)-3-Hydroxybutanoyl-[acyl-carrier-protein] hydro-lyase, EC 2.3.1.85, 2.3.1.86, 4.2.1.58
   (R)-3-Hydroxyoctanoyl-[acyl-carrier protein] ⇌ (2E)-Octenoyl-[acp] + H2O  (cytosol)
   Genes: CDD81433.1

2. (3R)-3-Hydroxybutanoyl-[acyl-carrier-protein] hydro-lyase, EC 4.2.1.58
   (R)-3-Hydroxybutanoyl-[acyl-carrier protein] ⇌ But-2-enoyl-[acyl-carrier protein] + H2O  (cytosol)
   Genes: CDD81433.1

3. (3R)-3-Hydroxypalmitoyl-[acyl-carrier-protein] hydro-lyase, EC 2.3.1.85, 2.3.1.86, 4.2.1.59
   HMA ⇌ (2E)-Tetradecenoyl-[acp] + H2O  (cytosol)
   Genes: CDD81433.1

4. (3R)-3-Hydroxypalmitoyl-[acyl-carrier-protein]:NADP+ oxidoreductase, EC 1.1.1.100, 2.3.1.85, 2.3.1.86
   R-3-hydroxypalmitoyl-acyl-carrierprotein- + NADP ⇌ 3-oxohexadecanoyl-acp + NADPH  (cytosol)
   Genes: CDD79207.1

5. (3R)-3-Hydroxydodecanoyl-[acyl-carrier-protein]:NADP+ oxidoreductase, EC 1.1.1.100, 2.3.1.85, 2.3.1.86
   D-3-Hydroxydodecanoyl-[acp] + NADP ⇌ NADPH + 3-oxododecanoyl-acp  (cytosol)
   Genes: CDD79207.1

6. (3R)-3-Hydroxydecanoyl-[acyl-carrier-protein]:NADP+ oxidoreductase, EC 1.1.1.100, 2.3.1.85, 2.3.1.86
   (R)-3-Hydroxydecanoyl-[acyl-carrier protein] + NADP ⇌ 3-oxodecanoyl-acp + NADPH + H+  (cytosol)
   Genes: CDD79207.1

7. (3R)-3-Hydroxyhexanoyl-[acyl-carrier-protein]:NADP+ oxidoreductase, EC 1.1.1.100, 2.3.1.85, 2.3.1.86
   D-3-Hydroxyhexanoyl-[acp] + NADP ⇌ NADPH + 3-Oxohexanoyl-[acp]  (cytosol)
   Genes: CDD79207.1

8. (3R)-3-Hydroxybutanoyl-[acyl-carrier-protein] hydro-lyase, EC 2.3.1.85, 2.3.1.86, 4.2.1.58
   D-3-Hydroxyhexanoyl-[acp] ⇌ (2E)-Hexenoyl-[acp] + H2O  (cytosol)
   Genes: CDD81433.1

9. (3R)-3-Hydroxybutanoyl-[acyl-carrier protein]:NADP+ oxidoreductase, EC 1.1.1.100, 2.3.1.85, 2.3.1.86
   NADP + (R)-3-Hydroxybutanoyl-[acyl-carrier protein] ⇌ NADPH + Acetoacetyl-ACP  (cytosol)
   Genes: CDD79207.1

10. Palmitate:CoA ligase (AMP-forming), EC 6.2.1.3
   Palmitate + ATP + CoA → Palmitoyl-CoA + PPi + AMP + H+  (cytosol)
   Genes: CDD81287.1 or CDD79713.1 or CDD81005.1

11. (3R)-3-Hydroxytetradecanoyl-[acyl-carrier-protein]:NADP+ oxidoreductase, EC 1.1.1.100, 2.3.1.85, 2.3.1.86
   NADP + HMA ⇌ NADPH + 3-oxotetradecanoyl-acp  (cytosol)
   Genes: CDD79207.1

12. (3R)-3-Hydroxybutanoyl-[acyl-carrier-protein] hydro-lyase, EC 2.3.1.85, 2.3.1.86, 4.2.1.58
   D-3-Hydroxydodecanoyl-[acp] ⇌ (2E)-Dodecenoyl-[acp] + H2O  (cytosol)
   Genes: CDD81433.1

13. Acetyl-CoA:carbon-dioxide ligase (ADP-forming), EC 6.4.1.2
   ATP + Acetyl-CoA + H2CO3 → ADP + Phosphate + H+ + Malonyl-CoA  (cytosol)
   Genes: CDD78529.1 or CDD78527.1 or CDD78529.1

14. Malonyl-CoA:[acyl-carrier-protein] S-malonyltransferase, EC 2.3.1.39, 2.3.1.85, 2.3.1.86
   H+ + Malonyl-CoA + ACP ⇌ CoA + Malonyl-acyl-carrierprotein-  (cytosol)
   Genes: CDD79205.1 or CDD79209.1

15. butyryl-[acyl-carrier protein]:malonyl-[acyl-carrier-protein] C-acyltransferase (decarboxylating), EC 2.3.1.179, 2.3.1.180, 2.3.1.41
   Butyryl-ACP + Malonyl-acyl-carrierprotein- → 3-Oxohexanoyl-[acp] + CO2 + ACP  (cytosol)
   Genes: CDD79212.1

16. acetyl-CoA:[acyl-carrier-protein] S-acetyltransferase, EC 2.3.1.179, 2.3.1.180, 2.3.1.38
   Acetyl-CoA + ACP ⇌ CoA + Acetyl-ACP  (cytosol)
   Genes: CDD79209.1

17. Acyl-[acyl-carrier-protein]:malonyl-[acyl-carrier-protein] C-acyltransferase (decarboxylating), EC 2.3.1.179, 2.3.1.180, 2.3.1.41
   Acetyl-ACP + Malonyl-acyl-carrierprotein- → CO2 + Acetoacetyl-ACP + ACP  (cytosol)
   Genes: CDD79212.1

18. hexanoyl-[acyl-carrier protein]:malonyl-[acyl-carrier-protein] C-acyltransferase (decarboxylating), EC 2.3.1.179, 2.3.1.180, 2.3.1.41
   Hexanoyl-ACP + H+ + Malonyl-acyl-carrierprotein- → 3-oxooctanoyl-acp + CO2 + ACP  (cytosol)
   Genes: CDD79212.1

19. (3R)-3-Hydroxyoctanoyl-[acyl-carrier-protein]:NADP+ oxidoreductase, EC 1.1.1.100, 2.3.1.85, 2.3.1.86
   NADP + (R)-3-Hydroxyoctanoyl-[acyl-carrier protein] ⇌ NADPH + H+ + 3-oxooctanoyl-acp  (cytosol)
   Genes: CDD79207.1

20. FabH, EC 2.3.1.180
   Acetyl-CoA + Malonyl-acyl-carrierprotein- → Acetoacetyl-ACP + CoA + CO2  (cytosol)
   Genes: CDD79203.1

21. Decanoyl-[acyl-carrier protein]:malonyl-[acyl-carrier-protein] C-acyltransferase (decarboxylating), EC 2.3.1.179, 2.3.1.180, 2.3.1.41
   Decanoyl-ACP + Malonyl-acyl-carrierprotein- → 3-oxododecanoyl-acp + CO2 + ACP  (cytosol)
   Genes: CDD79212.1

22. dodecanoyl-[acyl-carrier-protein]:malonyl-[acyl-carrier-protein] C-acyltransferase (decarboxylating), EC 2.3.1.179, 2.3.1.180, 2.3.1.41
   Dodecanoyl-ACP + Malonyl-acyl-carrierprotein- → 3-oxotetradecanoyl-acp + CO2 + ACP  (cytosol)
   Genes: CDD79212.1

23. Tetradecanoyl-[acyl-carrier protein]:malonyl-[acyl-carrier-protein] C-acyltransferase (decarboxylating), EC 2.3.1.179, 2.3.1.180, 2.3.1.41
   Myristoyl-ACP + Malonyl-acyl-carrierprotein- → CO2 + 3-oxohexadecanoyl-acp + ACP  (cytosol)
   Genes: CDD79212.1

24. Octanoyl-[acyl-carrier protein]:malonyl-[acyl-carrier-protein] C-acyltransferase (decarboxylating), EC 2.3.1.179, 2.3.1.180, 2.3.1.41
   Octanoyl-ACP + Malonyl-acyl-carrierprotein- → CO2 + 3-oxodecanoyl-acp + ACP  (cytosol)
   Genes: CDD79212.1

Genes: CDD81433.1, CDD79212.1, CDD79203.1, CDD79207.1, CDD79205.1, CDD79209.1, CDD81287.1, CDD79713.1, CDD81005.1, CDD78529.1, CDD78527.1